Fructose and mannose metabolism in Hoylesella saccharolytica
Subsystem of 633701.0 (lanl/friendlyNets), a genome-scale metabolic model of Hoylesella saccharolytica. It holds 13 reactions and 10 genes.
The model file names no subsystems; reactions are grouped by the subsystem or pathway that their identifiers have in BiGG, VMH, KEGG or MetaCyc, so a group may be only a fragment of its pathway.

- D-fructose-1-phosphate ⇌ D-Glyceraldehyde + Glycerone-phosphate in the cytosol. D-Fructose 1-phosphate D-glyceraldehyde-3-phosphate-lyase (EC 4.1.2.13), encoded by EKY01124.1.
- L-Rhamnulose 1-phosphate ⇌ L-Lactaldehyde + Glycerone-phosphate in the cytosol. L-Rhamnulose-1-phosphate lactaldehyde-lyase (EC 4.1.2.19), encoded by EKX98572.1.
- GDP-L-fucose + NADP ⇌ NADPH + H+ + GDP-4-dehydro-D-rhamnose in the cytosol. GDP-L-fucose:NADP+ 4-oxidoreductase (3,5-epimerizing) (EC 1.1.1.271), encoded by EKY03436.1.
- L-Fucose ⇌ L-Fuculose in the cytosol. L-fucose aldose-ketose-isomerase (EC 5.3.1.25, 5.3.1.3), encoded by EKX98759.1.
- L-Rhamnose ⇌ L-Rhamnulose in the cytosol. L-Rhamnose ketol-isomerase (EC 5.3.1.14), encoded by EKX97246.1.
- L-Rhamnulose + ATP → L-Rhamnulose 1-phosphate + ADP + H+ in the cytosol. ATP:L-rhamnulose 1-phosphotransferase (EC 2.7.1.5), encoded by EKX97247.1.
- beta-L-Rhamnose ⇌ L-Rhamnulose in the cytosol. L-Rhamnose ketol-isomerase (EC 5.3.1.14), encoded by EKX97246.1.
- alpha-L-Rhamnose ⇌ L-Rhamnulose in the cytosol. L-Rhamnose ketol-isomerase (EC 5.3.1.14), encoded by EKX97246.1.
- D-mannose-6-phosphate ⇌ D-Mannose1-phosphate in the cytosol. D-Mannose 6-phosphate 1,6-phosphomutase (EC 5.4.2.8), encoded by EKY02367.1.
- GTP + D-Mannose1-phosphate → PPi + GDP-mannose in the cytosol. GTP:alpha-D-mannose-1-phosphate guanylyltransferase (EC 2.7.7.13), encoded by EKY03434.1 or EKX95916.1.
- GDP-mannose → H2O + GDP-4-dehydro-D-rhamnose in the cytosol. GDP-mannose 4,6-hydro-lyase (GDP-4-dehydro-6-deoxy-D-mannose-forming) (EC 4.2.1.47), encoded by EKY03435.1.
- GDP + D-Mannose1-phosphate → Phosphate + GDP-mannose in the cytosol. GDP:D-mannose-1-phosphate guanylyltransferase (EC 2.7.7.22), encoded by EKY03434.1 or EKX95916.1.
- ATP + D-Fructose → 6-O-phosphonato-beta-D-fructofuranose + ADP + H+ in the cytosol. ATP:D-fructose 6-phosphotransferase (EC 2.7.1.1, 2.7.1.4), no gene assigned.

Genes: EKY03435.1, EKY03434.1, EKX95916.1, EKX97247.1, EKY01124.1, EKY03436.1, EKX98759.1, EKX97246.1, EKX98572.1, EKY02367.1